iCN718 strain model 470.1765: Tyrosine metabolism
Organism: Acinetobacter baumannii strain 470.1765
17 reactions and 38 genes.

1. 5 carboxymethyl 2 hydroxymuconate delta isomerase, EC 5.3.3.10
   5-Carboxymethyl-2-hydroxymuconate -> 5-Carboxy-2-oxohept-3-enedioate  (cytosol)
   Genes: ABAYE1465

2. Maleylacetoacetate isomerase, EC 5.2.1.2
   4 Maleylacetoacetate C8H6O6 -> 4 Fumarylacetoacetate C8H6O6  (cytosol)
   Genes: ABAYE0067

3. Fumarylacetoacetase, EC 3.7.1.2
   4 Fumarylacetoacetate C8H6O6 + H2O <-> Acetoacetate + Fumarate + H+  (cytosol)
   Genes: ABAYE0068

4. 3,4-Dihydroxyphenylethyleneglycol NAD+ oxidoreductase, EC 1.1.1.1
   3,4-Dihydroxymandelaldehyde + H+ + NADH <-> 3,4-Dihydroxyphenylethyleneglycol + NAD+  (cytosol)
   Genes: ABAYE0763 or ABAYE1463 or ABAYE1522 or ABAYE1861 or p2ABAYE0004 or p3ABAYE0020 or p3ABAYE0024

5. Tyrosine transaminase, EC 2.6.1.1, 2.6.1.5, 2.6.1.57
   2-Oxoglutarate + L-Tyrosine <-> 3-(4-Hydroxyphenyl)pyruvate + L-Glutamate  (cytosol)
   Genes: ABAYE3130 or ABAYE3795 or ABAYE0951

6. 4 Hydroxyphenylpyruvateoxygen oxidoreductase, EC 1.13.11.27
   3-(4-Hydroxyphenyl)pyruvate + O2 -> CO2 + Homogentisate  (cytosol)
   Genes: ABAYE0064

7. HGENT
   Homogentisate + NADPH + O2 <-> CO2 + Genald + NADP+  (cytosol)

8. FBFM2
   NADH + O2 + Tyramine <-> Dopamine + NAD+  (cytosol)
   Genes: ABAYE0129 or ABAYE0435 or ABAYE2606 or ABAYE2614

9. CAOPT3
   Dopamine + O2 <-> 3,4-Dihydroxyphenylacetaldehyde + Hydrogen peroxide + Ammonium  (cytosol)
   Genes: tynA [ABAYE1710]

10. DPCHR
   2-L-Carboxy-2,3-dihydroindole-5,6-quinone + H+ <-> CO2 + Dopamine  (cytosol)
   Genes: ABAYE1027

11. DHI56
   CO2 + Dopamine <-> Dhi562  (cytosol)

12. FBFM3
   4-Hydroxyphenylacetaldehyde + NADPH + O2 <-> S)-4-Hydroxymandelonitrile + NADP+  (cytosol)
   Genes: ABAYE0129 or ABAYE0435 or ABAYE2606 or ABAYE2614

13. FLAVO2
   H2O + H+ + 3-hydroxyphenylacetate + NADH + O2 <-> 3-4-Dihydroxyphenylacetate + NAD+  (cytosol)
   Genes: ABAYE3078

14. 4 hydroxyphenylacetate 3 monooxygenase nadh, EC 1.14.14.9
   4-Hydroxyphenylacetate + H+ + NADH + O2 <-> 3-4-Dihydroxyphenylacetate + H2O + NAD+  (cytosol)
   Genes: ABAYE3078

15. CAOPT2
   O2 + Tyramine <-> 4-Hydroxyphenylacetate + Hydrogen peroxide + Ammonium  (cytosol)
   Genes: tynA [ABAYE1710]

16. OMP
   N-methyltyraminium + S-Adenosyl-L-methionine <-> Hordenine + S-Adenosyl-L-homocysteine  (cytosol)
   Genes: ABAYE0624 or ABAYE2481 or ABAYE2566 or ABAYE2771 or ABAYE2871

17. BKCT
   Glycine + 4 Hydroxyphenylacetyl CoA C29H42N7O18P3S <-> CoA + 4-Hydroxyphenylacetylglycine  (cytosol)
   Genes: ABAYE0497 or ABAYE0625 or ABAYE1513 or ABAYE1675 or ABAYE1715 or ABAYE2153 or ABAYE2367 or ABAYE2457 or ABAYE2483 or ABAYE3572 or ABAYE3588 or ABAYE3697